One subsystem of AGORA2 Campylobacter jejuni subsp jejuni 04197, a genome-scale metabolic model of Campylobacter jejuni subsp jejuni 04197, version 2.01: 11 reactions and 9 genes.

- D-ribulose 5-phosphate(2-) -> 3,4-dihydroxy-2-butanone 4-phosphate + Formate + proton in the cytosol. 3,4-Dihydroxy-2-butanone-4-phosphate synthase (EC 4.1.99.12), encoded by 1111075.3.1626_6.peg.
- 4-(1-D-Ribitylamino)-5-aminouracil + 3,4-dihydroxy-2-butanone 4-phosphate -> 6,7-Dimethyl-8-(1-D-ribityl)lumazine + 2 Water + hydrogenphosphate in the cytosol. riboflavin synthase (EC 2.5.1.9), encoded by 1111075.3.827_8.peg.
- 2 6,7-Dimethyl-8-(1-D-ribityl)lumazine -> 4-(1-D-Ribitylamino)-5-aminouracil + Riboflavin in the cytosol. riboflavin synthase (EC 2.5.1.9), encoded by 1111075.3.604_10.peg.
- ATP + Riboflavin -> ADP + FMN + proton in the cytosol. Riboflavin Kinase (EC 2.7.1.26), encoded by 1111075.3.1427_17_19.peg.
- ATP + FMN + proton -> Flavin adenine dinucleotide oxidized + Diphosphate in the cytosol. FMN Adenylyltransferase (EC 2.7.7.2), encoded by 1111075.3.1427_17_19.peg.
- 2,5-Diamino-6-(ribosylamino)-4-(3H)-pyrimidinone 5-phosphate + Water + proton -> 5-Amino-6-(5-phosphoribosylamino)uracil + Ammonium in the cytosol. diaminohydroxyphosphoribosylaminopryrimidine deaminase (25drapp) (EC 3.5.4.26), encoded by 1111075.3.57_2_5.peg.
- 5-Amino-6-(5-phosphoribosylamino)uracil + proton + Nicotinamide adenine dinucleotide phosphate - reduced -> 5-Amino-6-(5-phosphoribitylamino)uracil + Nicotinamide adenine dinucleotide phosphate in the cytosol. 5-amino-6-(5-phosphoribosylamino)uracil reductase (EC 1.1.1.193), encoded by 1111075.3.57_2_5.peg.
- 5-Amino-6-(5-phosphoribitylamino)uracil + Water -> 4-(1-D-Ribitylamino)-5-aminouracil + hydrogenphosphate in the cytosol. pyrimidine phosphatase (EC 3.1.3.-), no gene assigned.
- GTP + 3 Water -> 2,5-Diamino-6-hydroxy-4-(5-phosphoribosylamino)-pyrimidine + Formate + 2 proton + Diphosphate in the cytosol. GTP cyclohydrolase II (EC 3.5.4.25), encoded by 1111075.3."1626_6.peg or 1111075.3.330".peg.
- 2,5-Diamino-6-hydroxy-4-(5-phosphoribosylamino)-pyrimidine + Water + proton -> 5-Amino-6-(5-phosphoribosylamino)uracil + Ammonium in the cytosol. diaminohydroxyphosphoribosylaminopyrimidine deaminase (EC 3.5.4.26), encoded by CJMHH4_RS00305 and CJMHH4_RS00305.
- ATP + GTP -> AMP + Guanosine 3-diphosphate 5-triphosphate + proton in the cytosol. GTP diphosphokinase (EC 2.7.6.5), encoded by CJMHH4_RS02825.

Genes: 1111075.3.57_2_5.peg, 1111075.3.1626_6.peg, CJMHH4_RS00305, 1111075.3.1427_17_19.peg, 1111075.3."1626_6.peg, 1111075.3.330".peg, CJMHH4_RS02825, 1111075.3.827_8.peg, 1111075.3.604_10.peg

Subsystem: Vitamin B2 metabolism